A KEGG organism pathway
Organism: Burkholderia multivorans DDS 15A-1 (Prokaryotes > Bacteria > Betaproteobacteria > Burkholderia)
Projected from a reference pathway through KEGG orthologs, so not all of it need apply to this organism.

Reaction sequence 1:
1. L-Glutamate => gamma-L-Glutamyl-L-cysteine. ATP + L-Glutamate + L-Cysteine <=> ADP + Orthophosphate + gamma-L-Glutamyl-L-cysteine (R00894, EC 6.3.2.2). Catalysed by glutamate---cysteine ligase: gshA (DM80_2053), gshA (DM80_1711); glutamate---cysteine ligase / carboxylate-amine ligase: ybdK (DM80_1621).
2. gamma-L-Glutamyl-L-cysteine => Glutathione. ATP + gamma-L-Glutamyl-L-cysteine + Glycine <=> ADP + Orthophosphate + Glutathione (R00497, EC 6.3.2.3). Catalysed by glutathione synthase: gshB (DM80_2054).

Further reactions:
* 5-Oxoproline => L-Glutamate. ATP + 5-Oxoproline + 2 H2O <=> ADP + Orthophosphate + L-Glutamate (R00251, EC 3.5.2.9). Catalysed by 5-oxoprolinase (ATP-hydrolysing): DM80_4301; 5-oxoprolinase (ATP-hydrolysing) subunit A: DM80_1884; 5-oxoprolinase (ATP-hydrolysing) subunit B: DM80_1886; 5-oxoprolinase (ATP-hydrolysing) subunit C: DM80_1885.
* NADPH + Glutathione disulfide => NADP+ + Glutathione. 2 Glutathione + NADP+ <=> Glutathione disulfide + NADPH + H+ (R00115, EC 1.8.1.7). Catalysed by glutathione reductase (NADPH): gor (DM80_1918), gor (DM80_5986).
* Glutathione => Glutathione disulfide. Hydrogen peroxide + 2 Glutathione <=> Glutathione disulfide + 2 H2O (R00274, EC 1.11.1.9). Catalysed by glutathione peroxidase: DM80_2941.
* Glutathione => Cys-Gly + L-Glutamate. Glutathione + H2O <=> Cys-Gly + L-Glutamate (R00494, EC 3.4.19.13). Catalysed by gamma-glutamyltranspeptidase / glutathione hydrolase: ggt (DM80_3580), ggt (DM80_2036), DM80_5543, DM80_2246.
* Cys-Gly => Glycine + L-Cysteine. Cys-Gly + H2O <=> L-Cysteine + Glycine (R00899, EC 3.4.11.1, 3.4.11.2). Catalysed by leucyl aminopeptidase: DM80_2497; aminopeptidase N: pepN (DM80_676), DM80_1182.
* Glutathione + L-Amino acid => (5-L-Glutamyl)-L-amino acid + Cys-Gly. Glutathione + L-Amino acid <=> Cys-Gly + (5-L-Glutamyl)-L-amino acid (R01262, EC 2.3.2.2). Catalysed by gamma-glutamyltranspeptidase / glutathione hydrolase: ggt, DM80_5543, DM80_2246.
* RX + Glutathione => R-S-Glutathione. RX + Glutathione <=> Halide + R-S-Glutathione (R03522, EC 2.5.1.18). Catalysed by glutathione S-transferase: DM80_1974, DM80_1980, DM80_4214, DM80_4287, DM80_3837, DM80_4695, DM80_4706, DM80_976, DM80_2738, gstB (DM80_1451), DM80_1891.
* R-S-Glutathione => R-S-Cysteinylglycine + L-Glutamate. R-S-Glutathione + H2O <=> R-S-Cysteinylglycine + L-Glutamate (R03916, EC 2.3.2.2). Catalysed by gamma-glutamyltranspeptidase / glutathione hydrolase: ggt, DM80_5543, DM80_2246.
* R-S-Cysteinylglycine => S-Substituted L-cysteine + Glycine. R-S-Cysteinylglycine + H2O <=> S-Substituted L-cysteine + Glycine (R04951, EC 3.4.11.1, 3.4.11.2). Catalysed by leucyl aminopeptidase: DM80_2497; aminopeptidase N: pepN, DM80_1182.
* Glutathione <=> Cys-Gly + 5-Oxoproline (R11861, EC 4.3.2.7). Catalysed by glutathione-specific gamma-glutamylcyclotransferase: DM80_2224.
* Glutathione => Glutathione disulfide. 2 Glutathione + ROOH <=> Glutathione disulfide + H2O + ROH (R12578, EC 1.11.1.27). Catalysed by glutaredoxin/glutathione-dependent peroxiredoxin: DM80_1102.
* NADP+ => NADPH. Isocitrate + NADP+ <=> 2-Oxoglutarate + CO2 + NADPH + H+ (R00267, EC 1.1.1.42). Catalysed by isocitrate dehydrogenase: icd (DM80_2437), DM80_2438.
* NADP+ => NADPH. 6-Phospho-D-gluconate + NADP+ <=> D-Ribulose 5-phosphate + CO2 + NADPH + H+ (R01528, EC 1.1.1.44). Catalysed by 6-phosphogluconate dehydrogenase: gnd (DM80_3875).
* NADP+ => NADPH. beta-D-Glucose 6-phosphate + NADP+ <=> D-Glucono-1,5-lactone 6-phosphate + NADPH + H+ (R02736, EC 1.1.1.363, 1.1.1.49). Catalysed by glucose-6-phosphate 1-dehydrogenase: zwf (DM80_733), zwf (DM80_4733).
* Putrescine => Spermidine. S-Adenosylmethioninamine + Putrescine <=> 5'-Methylthioadenosine + Spermidine (R01920, EC 2.5.1.16). Catalysed by spermidine synthase: DM80_1034.
* Cadaverine => Aminopropylcadaverine. S-Adenosylmethioninamine + Cadaverine <=> 5'-Methylthioadenosine + Aminopropylcadaverine (R08359, EC 2.5.1.16). Catalysed by spermidine synthase: DM80_1034.

This pathway is Glutathione metabolism - Burkholderia multivorans DDS 15A-1.
KEGG pathway bmk00480
Class: Metabolism > Metabolism of other amino acids

Modules complete in this genome:
* Glutathione biosynthesis, glutamate => glutathione (M00118)
